One subsystem of MegaModel for ASV00144 from 3 GCFs (ModelSEED/ProjectNotebooks), a genome-scale metabolic model of an organism or community that the file does not name: 4 reactions and 2 genes.
The model file names no subsystems; reactions are grouped by the subsystem or pathway that their identifiers have in BiGG, VMH, KEGG or MetaCyc, so a group may be only a fragment of its pathway.

- Chloramphenicol + H+ + NADPH ⇌ Nitrosochloramphenicol + H2O + NADP+ in the cytosol. Chloramphenicol Microbiota nitroreduction, encoded by 768727.3.1422.peg.
- Clonazepam + 3 H+ + 3 NADPH ⇌ 7-Aminoclonazepam + 2 H2O + 3 NADP+ in the cytosol. Clonazepam Microbiota nitroreduction, encoded by 768727.3.1422.peg.
- Gemcitabine + H2O + H+ → 2,2-Difluorodeoxyuridine + Ammonium in the cytosol. Cytidine Deaminase (Gemcitabine), encoded by 768727.3.1523.peg.
- Nitrazepam, Benzalin, Neozepam + 3 H+ + 3 NADPH ⇌ 7-Amino Nitrozepam + 2 H2O + 3 NADP+ in the cytosol. Nitrazepam Microbiota nitroreduction, encoded by 768727.3.1422.peg.

Genes: 768727.3.1422.peg, 768727.3.1523.peg

Subsystem: Drug metabolism